Nicotinate and nicotinamide metabolism in Homo sapiens
Subsystem of blankName (saracardoso/Metabolic_Models), a genome-scale metabolic model of Homo sapiens. It holds 32 reactions and 48 genes.

reaction | equation | compartment | EC | gene rule | PMID
MAR00712 | isocitrate + NADP+ => AKG + CO2 + NADPH | peroxisome | 1.1.1.42 | IDH1 or IDH2 | 15173171, 10521434
MAR03992 | 2 ferricytochrome B5 + NADH => 2 ferrocytochrome B5 + H+ + NAD+ | cytosol | 1.6.2.2 | CYB5R4 or CYB5R3 or CYB5R1 or CYB5R2 or CYB5R5 | 2500149, 6841358, 7294831, 8143727 Closed in the default model.
MAR04228 | 3-hydroxyanthranilate + O2 => 2-amino-3-carboxymuconate semialdehyde + H+ | cytosol | 1.13.11.6 | HAAO | 12007609
MAR04263 | H2O + NAD+ => AMP + 2 H+ + nicotinamide D-ribonucleotide | cytosol | 3.6.1.22 | NUDT12 | - Closed in the default model.
MAR04259 | H2O + nicotinamide D-ribonucleotide => H+ + NH3 + nicotinate ribonucleotide | cytosol | 3.5.1.42 | - | 7021549 Closed in the default model.
MAR04252 | H2O + nicotinate ribonucleotide => nicotinate D-ribonucleoside + Pi | cytosol | 3.1.3.5 | ACP3 or NT5C2 or NT5C1A or NT5C3A or NT5C or NT5E or NT5C3B or RBAK or NT5C1B or NT5M or NT5C1B-RDH14 | 11690631, 17405878, 6284244, 7999131
MAR04253 | ATP + nicotinate D-ribonucleoside => ADP + H+ + nicotinate ribonucleotide | cytosol | - | NMRK2 or NMRK1 | -
MAR04254 | H+ + nicotinate + PRPP <=> nicotinate ribonucleotide + PPi | cytosol | 2.4.2.11 | NAPRT | 17604275
MAR04257 | ATP + H+ + nicotinate ribonucleotide <=> deamido-NAD + PPi | cytosol | 2.7.7.1, 2.7.7.18 | NMNAT2 or NMNAT3 or NMNAT1 | -
MAR04255 | deamido-NAD + H2O => AMP + 2 H+ + nicotinate ribonucleotide | cytosol | 3.6.1.22, 3.6.1.9 | NUDT12 or ENPP3 or ENPP1 | 11579996, 11946484 Closed in the default model.
MAR04260 | ATP + deamido-NAD + glutamine + H2O => AMP + glutamate + H+ + NAD+ + PPi | cytosol | 6.3.5.1 | NADSYN1 | 11947665, 12547821, 2107886 Closed in the default model.
MAR04261 | ATP + deamido-NAD + NH3 => AMP + NAD+ + PPi | cytosol | 6.3.5.1 | NADSYN1 | - Closed in the default model.
MAR04662 | nicotinate D-ribonucleoside + Pi => H+ + nicotinate + ribose-1-phosphate | cytosol | 2.4.2.1 | PNP | 2301, 37803 Closed in the default model.
MAR08791 | H+ + nicotinamide + ribose-1-phosphate => nicotinamide ribonucleoside + Pi | cytosol | 2.4.2.1 | PNP | - Closed in the default model.
MAR04265 | ATP + nicotinamide ribonucleoside => ADP + H+ + nicotinamide D-ribonucleotide | cytosol | 2.7.1.22 | NMRK2 or NMRK1 | -
MAR04262 | nicotinamide D-ribonucleotide + PPi <=> H+ + nicotinamide + PRPP | cytosol | 2.4.2.12 | NAMPT | 12555668, 1443581, 14612543, 4344987, 6176238
MAR07676 | nicotinamide + SAM => 1-methylnicotinamide + SAH | cytosol | 2.1.1.1 | NNMT | -
MAR04251 | 2 H+ + PRPP + quinolinate => CO2 + nicotinate ribonucleotide + PPi | cytosol | 2.4.2.19 | QPRT | 17868694
MAR04264 | H2O + nicotinamide D-ribonucleotide => nicotinamide ribonucleoside + Pi | cytosol | 3.1.3.5 | ACP3 or NT5C2 or NT5C1A or NT5C3A or NT5C or NT5E or NT5C3B or NT5C1B or NT5M or NT5C1B-RDH14 | -
MAR01542: Nicotinamide-Nucleotide Adenylyltransferase | ATP + H+ + nicotinamide D-ribonucleotide => NAD+ + PPi | cytosol | 2.7.4.6 | NMNAT2 or NMNAT3 | -
MAR04267 | ATP + H+ + nicotinamide D-ribonucleotide => NAD+ + PPi | mitochondria | 2.7.7.1 | NMNAT2 or NMNAT3 or NMNAT1 | - Closed in the default model.
MAR04269 | ATP + NAD+ => ADP + H+ + NADP+ | cytosol | 2.7.1.23 | NADK or NADK2 | 11594753
MAR04270 | H2O + NADP+ => NAD+ + Pi | cytosol | 3.1.3.2 | ACP3 or ACP5 or ACP4 or ACP1 or PXYLP1 or ACP6 or ACP7 | - Closed in the default model.
MAR04276 | ATP + H+ + nicotinate ribonucleotide <=> deamido-NAD + PPi | nucleus | 2.7.7.1 | NMNAT1 | -
MAR04278 | ATP + deamido-NAD + NH3 => AMP + NAD+ + PPi | nucleus | 6.3.5.1 | NADSYN1 | - Closed in the default model.
MAR07142 | H2O + NAD+ => ADP-ribose + H+ + nicotinamide | extracellular | 3.2.2.5 | CD38 or BST1 | -
MAR07143 | H2O + NAD+ => ADP-ribose + H+ + nicotinamide | cytosol | 3.2.2.5 | CD38 or BST1 | -
MAR07623 | [protein]-L-arginine + NAD+ => [protein]-omega-N-(ADP-D-ribosyl)-L-arginine + H+ + nicotinamide | cytosol | 2.4.2.31 | SIRT6 or ART4 or ART1 or ART3 or ART5 | -
MAR07625 | [protein]-L-arginine + H2O + NAD+ => [protein] + H+ + N(omega)-(ADP-D-ribosyl)-L-arginine + nicotinamide | cytosol | 2.4.2.31 | SIRT6 or ART4 or ART1 or ART3 or ART5 | -
MAR07627 | H2O + NADP+ => ADP-ribose-2-phosphate + H+ + nicotinamide | cytosol | 3.2.2.5 | CD38 or BST1 | -
MAR08788 | H2O + NADP+ => ADP-ribose-2-phosphate + H+ + nicotinamide | extracellular | 3.2.2.5 | CD38 or BST1 | -
MAR08790 | ATP + H+ + nicotinamide D-ribonucleotide => NAD+ + PPi | nucleus | 2.7.7.1 | NMNAT1 | -

Genes: IDH1, IDH2, CYB5R4, CYB5R3, CYB5R1, CYB5R2, CYB5R5, HAAO, QPRT, ACP3, NT5C2, NT5C1A, NT5C3A, NT5C, NT5E, NT5C3B, RBAK, NT5C1B, NT5M, NT5C1B-RDH14, NMRK2, NMRK1, NAPRT, NUDT12, ENPP3, ENPP1, NMNAT2, NMNAT3, NMNAT1, NADSYN1, NAMPT, NADK, NADK2, ACP5, ACP4, ACP1, PXYLP1, ACP6, ACP7, PNP, CD38, BST1, SIRT6, ART4, ART1, ART3, ART5, NNMT